UTP and CTP dephosphorylation I in an organism or community that the file does not name
Subsystem of GCA_002959915.1 (dienerlab/2026_strain_course), a genome-scale metabolic model of an organism or community that the file does not name. It holds 4 reactions and 3 genes.

1. ATP phosphohydrolase (protein-secreting) (rxn00062_c0), EC 7.1.2.2
   H2O + ATP -> Phosphate + H+ + ADP  (cytosol)
   Genes: PPDE01000003_1_160

2. UTP:ammonia ligase(ADP-forming) (rxn00410_c0), EC 6.3.4.2
   NH3 + ATP + UTP -> Phosphate + 2 H+ + ADP + CTP  (cytosol)
   Genes: PPDE01000003_1_110

3. UTP:L-glutamine amido-ligase (ADP-forming) (rxn00412_c0), EC 6.3.4.2
   H2O + ATP + L-Glutamine + UTP -> Phosphate + 2 H+ + ADP + L-Glutamate + CTP  (cytosol)
   Genes: PPDE01000003_1_110

4. dCDP nucleotidohydrolase (rxn01221_c0), EC 3.6.1.9, 3.6.1.12, 3.6.1.65
   H2O + dCDP -> Phosphate + 2 H+ + dCMP  (cytosol)
   Genes: PPDE01000010_1_65

Genes: PPDE01000003_1_160, PPDE01000003_1_110, PPDE01000010_1_65